AGORA2 Streptococcus thermophilus JIM 8232: Cell wall biosynthesis
Organism: Streptococcus thermophilus JIM 8232
60 reactions and 34 genes.

1. R07384 (CDPEAS)
   CMP + 2 H+ + Plasmenylethanolamine ⇌ 1-Alkenyl-2-acylglycerol + CDP-ethanolamine(1-)  (cytosol)
   Genes: WP_011227524.1 or STH8232_RS08410

2. CDP-glycerol polyglycerophosphate glycerophosphotransferase (CDPGLYCGPT)
   N-Acetyl-beta-D-mannosaminyl-1,4-N-acetyl-D- glucosaminyldiphosphoundecaprenol + 45 CDPglycerol ⇌ 45 CMP + 45 H+ + Prenol-45n teichoic acid  (cytosol)

3. D-alanine-polyphosphoribitol ligase (ALAPGPL)
   45 D-alanine + 45 ATP + Prenol-45n teichoic acid → 45 AMP + 45 H2O + 45 Diphosphate + Prenol-45n teichoic acid-alanine substituted  (cytosol)
   Genes: (STH8232_RS04220 or dltC) and STH8232_RS04210 and STH8232_RS04225 and STH8232_RS04215

4. Teichoic acid D-alanine substituted export (TECAAE)
   Peptidoglycan polymer (n-1 subunits) + Prenol-45n teichoic acid-alanine substituted ⇌ glycerol teichoic acid (n=45), linked, D-ala substituted + Undecaprenyl phosphate  (cytosol)

5. UDP-N-acetylglucosamine:undecaprenylphosphate N-acetylglucosamine -1-phosphate transferase (ACGAMT), EC 2.7.8.33
   UDP-N-acetyl-alpha-D-glucosamine(2-) + Undecaprenyl phosphate → UMP + Undecaprenyl diphospho N-acetyl-glucosamine  (cytosol)
   Genes: STH8232_RS01150

6. Minor teichoic acid synthesis (n=30) (TECA4S)
   H2O + 30 UDP-N-acetyl-D-galactosamine(2-) + 30 UDPglucose ⇌ minor teichoic acid (acetylgalactosamine glucose phosphate, n=30) + 30 UDP + 30 UMP  (cytosol)

7. phospho-N-acetylmuramoyl-pentapeptide-transferase (gamma-glutamate) (PAPPT2), EC 2.7.8.13
   UDP-N-acetylmuramoyl-L-alanyl-gamma-D-glutamyl-L-lysyl-D-alanyl-D-alanine + Undecaprenyl phosphate → Undecaprenyl-diphospho-N-acetylmuramoyl-L-alanyl-gamma-D-glutamyl-L-lysyl-D-alanyl-D-alanine + UMP  (cytosol)
   Genes: STH8232_RS08410 or WP_011227524.1

8. UDP-N-acetylglucosamine-N-acetylmuramyl-(pentapeptide)pyrophosphoryl-undecaprenol N-acetylglucosamine transferase (UAGPT2), EC 2.4.1.227
   Undecaprenyl-diphospho-N-acetylmuramoyl-L-alanyl-gamma-D-glutamyl-L-lysyl-D-alanyl-D-alanine + UDP-N-acetyl-alpha-D-glucosamine(2-) → H+ + Undecaprenyl-diphospho-N-acetylmuramoyl-(N-acetylglucosamine)-L-alanyl-gamma-D-glutamyl-L-lysyl-D-alanyl-D-alanine + UDP  (cytosol)
   Genes: STH8232_RS04060 or WP_002946385.1

9. glutamine synthetase (uaaGgla) (GLNSP2), EC 6.3.1.2
   ATP + Ammonium + Undecaprenyl-diphospho-N-acetylmuramoyl-(N-acetylglucosamine)-L-alanyl-gamma-D-glutamyl-L-lysyl-D-alanyl-D-alanine → ADP + H+ + phosphate + Undecaprenyl-diphospho-N-acetylmuramoyl-(N-acetylglucosamine)-L-alanyl-D-isoglutaminyl-L-lysyl-D-alanyl-D-alanine  (cytosol)
   Genes: STH8232_RS08780

10. phospho-N-acetylmuramoyl-pentapeptide-transferase (meso-2,6-diaminopimelate) (PAPPT3), EC 2.7.8.13
   Undecaprenyl phosphate + UDP-N-acetylmuramoyl-L-alanyl-D-glutamyl-meso-2,6-diaminopimeloyl-D-alanyl-D-alanine → Undecaprenyl-diphospho-N-acetylmuramoyl-L-alanyl-D-glutamyl-meso-2,6-diaminopimeloyl-D-alanyl-D-alanine + UMP  (cytosol)
   Genes: WP_011227524.1 or STH8232_RS08410

11. UDP-N-acetylglucosamine-N-acetylmuramyl-(pentapeptide)pyrophosphoryl-undecaprenol N-acetylglucosamine transferase (UAGPT3), EC 2.4.1.227
   UDP-N-acetyl-alpha-D-glucosamine(2-) + Undecaprenyl-diphospho-N-acetylmuramoyl-L-alanyl-D-glutamyl-meso-2,6-diaminopimeloyl-D-alanyl-D-alanine → H+ + Undecaprenyl-diphospho-N-acetylmuramoyl-(N-acetylglucosamine)-L-ala-D-glu-meso-2,6-diaminopimeloyl-D-ala-D-ala + UDP  (cytosol)
   Genes: WP_002946385.1 or STH8232_RS04060

12. glutamine synthetase (uaagmda) (GLNSP3), EC 6.3.1.2
   ATP + Ammonium + Undecaprenyl-diphospho-N-acetylmuramoyl-(N-acetylglucosamine)-L-ala-D-glu-meso-2,6-diaminopimeloyl-D-ala-D-ala → ADP + H+ + phosphate + Undecaprenyl-diphospho-N-acetylmuramoyl-(N-acetylglucosamine)-L-alanyl-D-glutaminyl-meso-2,6-diaminopimeloyl-D-alanyl-D-alanine  (cytosol)
   Genes: STH8232_RS08780

13. Peptidoglycan subunit synthesis (PEPGLY)
   Peptidoglycan polymer (n-1 subunits) + H+ + Undecaprenyl-diphospho-N-acetylmuramoyl-(N-acetylglucosamine)-L-ala-D-glu-meso-2,6-diaminopimeloyl-D-ala-D-ala → Peptidoglycan polymer (n subunits) + CO2 + Undecaprenyl diphosphate  (cytosol)
   Genes: STH8232_RS01430 or STH8232_RS09250 or STH8232_RS01365

14. undecaprenyl-diphosphatase (UDCPDP), EC 3.6.1.27
   H2O + Undecaprenyl diphosphate → H+ + phosphate + Undecaprenyl phosphate  (cytosol)
   Genes: WP_014621086.1 or STH8232_RS01140

15. Teichoic acid glucose substituted export (TECAGE)
   Peptidoglycan polymer (n-1 subunits) + Prenol-45n teichoic acid-glucose substituted ⇌ glycerol teichoic acid (n=45), linked, glucose substituted + Undecaprenyl phosphate  (cytosol)

16. Teichoic acid unsubstituted export (TECAUE)
   Peptidoglycan polymer (n-1 subunits) + Prenol-45n teichoic acid ⇌ glycerol teichoic acid (n=45), linked, unsubstituted + Undecaprenyl phosphate  (cytosol)

17. Polyglycerol-phosphate alpha-glucosyltransferase (PGPGT)
   Prenol-45n teichoic acid + 45 UDPglucose ⇌ 45 H+ + Prenol-45n teichoic acid-glucose substituted + 45 UDP  (cytosol)

18. Ethanolamine ammonia-lyase (ETHAAL), EC 4.3.1.7
   Ethanolamine → Acetaldehyde + Ammonium  (cytosol)
   Genes: STH8232_RS00315 or purB

19. glucosamine-1-phosphate N-acetyltransferase (G1PACT), EC 2.3.1.157
   Acetyl-CoA + D-Glucosamine 1-phosphate → N-Acetyl-D-glucosamine 1-phosphate + CoA + H+  (cytosol)
   Genes: 1051074.3.623_5_4.peg

20. glutamine synthetase (uaaAgld) (GLNSP1), EC 6.3.1.2
   ATP + Ammonium + Undecaprenyl-diphospho-N-acetylmuramoyl-(N-acetylglucosamine)-L-alanyl-D-glutamyl-L-lysyl-D-alanyl-D-alanine → ADP + H+ + phosphate + Undecaprenyl-diphospho-N-acetylmuramoyl-(N-acetylglucosamine)-L-alanyl-D-glutaminyl-L-lysyl-D-alanyl-D-alanine  (cytosol)
   Genes: STH8232_RS08780

21. Hexadecanoyl(palmitoyl)-glycerol-3-phosphate O-acyltransferase (HDG3PACT)
   Glycerol 3-phosphate + fa6coa,Iso-C16:0 CoA Isohexadecanoyl-CoA ⇌ 1-hexadecanoyl-sn-glycerol 3-phosphate + CoA  (cytosol)
   Genes: plsY or (STH8232_RS03390 and STH8232_RS00230)

22. isoheptadecanoyl-UDP-glucosyltransferase (monoglucosyl) (IHDUDPMG)
   1,2-Diisoheptadecanoyl-sn-glycerol + UDPglucose ⇌ H+ + Monoglucosyl-1,2 diisoheptadecanoylglycerol + UDP  (cytosol)

23. isoheptadecanoyl-UDP-glucosyltransferase (diglucosyl) (IHDUDPG)
   Monoglucosyl-1,2 diisoheptadecanoylglycerol + UDPglucose ⇌ Diglucosyl-1,2 diisoheptadecanoylglycerol + H+ + UDP  (cytosol)

24. isoheptadecanoyl-lipoteichoic acid synthesis (n=24), linked, unsubstituted (TECA1SI17), EC 2.7.8.12
   24 CDPglycerol + Diglucosyl-1,2 diisoheptadecanoylglycerol ⇌ 24 CMP + 24 H+ + Isoheptadecanoyllipoteichoic acid (n=24), linked, unsubstituted  (cytosol)

25. Isoheptadecanoyl-lipoteichoic acid synthesis n=24 linked glucose substituted (TECA2SI17)
   Isoheptadecanoyllipoteichoic acid (n=24), linked, unsubstituted + 24 UDPglucose ⇌ 24 H+ + Isoheptadecanoyllipoteichoic acid (n=24), linked, glucose substituted + 24 UDP  (cytosol)

26. Isoheptadecanoyl-lipoteichoic acid synthesis n=24 unlinked D-alanine substituted (TECA3SI17)
   24 D-alanine + 24 ATP + Isoheptadecanoyllipoteichoic acid (n=24), linked, unsubstituted → 24 AMP + 24 H2O + Isoheptadecanoyllipoteichoic acid (n=24), linked, D-alanine substituted + 24 Diphosphate  (cytosol)
   Genes: STH8232_RS04225

27. isoheptadecanoyl-lipoteichoic acid synthesis (n=24), linked, N-acetylglucosamine substituted (TECA5SI17), EC 2.7.8.-
   Isoheptadecanoyllipoteichoic acid (n=24), linked, unsubstituted + 24 UDP-N-acetyl-alpha-D-glucosamine(2-) ⇌ 24 H+ + Isoheptadecanoyllipoteichoic acid (n=24), linked, N-acetyl-D-glucosamine + 24 UDP  (cytosol)
   Genes: STH8232_RS01150

28. phosphoglucosamine mutase (PGAMT), EC 5.4.2.10
   D-Glucosamine 1-phosphate ⇌ D-Glucosamine 6-phosphate  (cytosol)
   Genes: 1051074.3.1282_3.peg

29. Stearoyl-glycerol-3-phosphate O-acyltransferase (SGAT)
   Glycerol 3-phosphate + Stearoyl-CoA (n-C18:0CoA) → 1-octadecanoyl-sn-glycerol 3-phosphate + CoA  (cytosol)
   Genes: plsY or (STH8232_RS03390 and STH8232_RS00230)

30. Stearoyl-UDP-glucosyltransferase monoglucosyl (SUDPMGT)
   1,2-Diacyl-sn-glycerol (dioctadecanoyl, n-C18:0) + UDPglucose → H+ + Monoglucosyl-1,2 distearoylglycerol + UDP  (cytosol)

31. Stearoyl-UDP-glucosyltransferase diglucosyl (SUDPDGT)
   Monoglucosyl-1,2 distearoylglycerol + UDPglucose → Diglucosyl-1,2 distearoylglycerol + H+ + UDP  (cytosol)

32. stearoyl-lipoteichoic acid synthesis (n=24), linked, unsubstituted (TECA1S180), EC 2.7.8.12
   24 CDPglycerol + Diglucosyl-1,2 distearoylglycerol ⇌ 24 CMP + 24 H+ + Stearoyllipoteichoic acid (n=24), linked, unsubstituted  (cytosol)

33. Stearoyl-lipoteichoic acsd synthesis n=24 linked glucose substituted (TECA2S180)
   Stearoyllipoteichoic acid (n=24), linked, unsubstituted + 24 UDPglucose ⇌ 24 H+ + Stearoyllipoteichoic acid (n=24), linked, glucose substituted + 24 UDP  (cytosol)

34. Stearoyl-lipoteichoic acid synthesis n=24 unlinked D-alanine substituted (TECA3S180)
   24 D-alanine + 24 ATP + Stearoyllipoteichoic acid (n=24), linked, unsubstituted → 24 AMP + 24 H2O + 24 Diphosphate + Stearoyllipoteichoic acid (n=24), linked, D-alanine substituted  (cytosol)
   Genes: STH8232_RS04225

35. stearoyl-lipoteichoic acid synthesis (n=24), linked, N-acetylglucosamine substituted (TECA5S180), EC 2.7.8.-
   Stearoyllipoteichoic acid (n=24), linked, unsubstituted + 24 UDP-N-acetyl-alpha-D-glucosamine(2-) ⇌ 24 H+ + Stearoyllipoteichoic acid (n=24), linked, N-acetyl-D-glucosamine + 24 UDP  (cytosol)
   Genes: STH8232_RS01150

36. Tetradecanoyl-CoA(myristoyl)-glycerol-3-phosphate O-acyltransferase (TDG3PACT)
   Glycerol 3-phosphate + Tetradecanoyl-CoA (n-C14:0CoA) ⇌ 1-tetradecanoyl-sn-glycerol 3-phosphate + CoA  (cytosol)
   Genes: plsY or (STH8232_RS03390 and STH8232_RS00230)

37. DTDP-4-Dehydrorhamnose 3, 5-Epimerase (TDPDRE), EC 5.1.3.13
   dTDP-4-dehydro-6-deoxy-alpha-D-glucose(2-) → dTDP-4-dehydro-6-deoxy-L-mannose(2-)  (cytosol)
   Genes: H0506_RS05710 or STH8232_RS06330

38. anteisoheptadecanoyl-lipoteichoic acid synthesis (n=24), linked, unsubstituted (TECA1SAI17), EC 2.7.8.12
   24 CDPglycerol + Diglucosyl-1,2 dianteisoheptadecanoylglycerol ⇌ Anteisoheptadecanoyllipoteichoic acid (n=24), linked, unsubstituted + 24 CMP + 24 H+  (cytosol)

39. Anteisoheptadecanoyl-lipoteichoic acid synthesis n=24 linked glucose substituted (TECA2SAI17)
   Anteisoheptadecanoyllipoteichoic acid (n=24), linked, unsubstituted + 24 UDPglucose ⇌ Anteisoheptadecanoyllipoteichoic acid (n=24), linked, glucose substituted + 24 H+ + 24 UDP  (cytosol)

40. Anteisoheptadecanoyl-lipoteichoic acid synthesis n=24 unlinked D-alanine substituted (TECA3SAI17)
   Anteisoheptadecanoyllipoteichoic acid (n=24), linked, unsubstituted + 24 D-alanine + 24 ATP → Anteisoheptadecanoyllipoteichoic acid (n=24), linked, D-alanine substituted + 24 AMP + 24 H2O + 24 Diphosphate  (cytosol)
   Genes: STH8232_RS04225

41. anteisoheptadecanoyl-lipoteichoic acid synthesis (n=24), linked, N-acetylglucosamine substituted (TECA5SAI17), EC 2.7.8.-
   Anteisoheptadecanoyllipoteichoic acid (n=24), linked, unsubstituted + 24 UDP-N-acetyl-alpha-D-glucosamine(2-) ⇌ Anteisoheptadecanoyllipoteichoic acid (n=24), linked, N-acetyl-D-glucosamine + 24 H+ + 24 UDP  (cytosol)
   Genes: STH8232_RS01150

42. Myristoyl-lipoteichoic acid synthesis n=24 unlinked D-alanine substituted (TECA3S140)
   24 D-alanine + 24 ATP + Myristoyllipoteichoic acid (n=24), linked, unsubstituted → 24 AMP + 24 H2O + Myristoyllipoteichoic acid (n=24), linked, D-alanine substituted + 24 Diphosphate  (cytosol)
   Genes: STH8232_RS04225

43. Palmitoyl-lipoteichoic acid synthesis n=24 unlinked D-alanine substituted (TECA3S160)
   24 D-alanine + 24 ATP + Palmitoyllipoteichoic acid (n=24), linked, unsubstituted → 24 AMP + 24 H2O + Palmitoyllipoteichoic acid (n=24), linked, D-alanine substituted + 24 Diphosphate  (cytosol)
   Genes: STH8232_RS04225

44. Anteisopentadecanoyl-lipoteichoic acid synthesis n=24 unlinked D-alanine substituted (TECA3SAI15)
   Anteisopentadecanoyllipoteichoic acid (n=24), linked, unsubstituted + 24 D-alanine + 24 ATP → Anteisopentadecanoyllipoteichoic acid (n=24), linked, D-alanine substituted + 24 AMP + 24 H2O + 24 Diphosphate  (cytosol)
   Genes: STH8232_RS04225

45. Isotetradecanoyl-lipoteichoic acid synthesis n=24 unlinked D-alanine substituted (TECA3SI14)
   24 D-alanine + 24 ATP + Isotetradecanoyllipoteichoic acid (n=24), linked, unsubstituted → 24 AMP + 24 H2O + Isotetradecanoyllipoteichoic acid (n=24), linked, D-alanine substituted + 24 Diphosphate  (cytosol)
   Genes: STH8232_RS04225

46. Isopentadecanoyl-lipoteichoic acid synthesis n=24 unlinked D-alanine substituted (TECA3SI15)
   24 D-alanine + 24 ATP + Isopentadecanoyllipoteichoic acid (n=24), linked, unsubstituted → 24 AMP + 24 H2O + Isopentadecanoyllipoteichoic acid (n=24), linked, D-alanine substituted + 24 Diphosphate  (cytosol)
   Genes: STH8232_RS04225

47. Isohexadecanoyl-lipoteichoic acid synthesis n=24 unlinked D-alanine substituted (TECA3SI16)
   24 D-alanine + 24 ATP + Isohexadecanoyllipoteichoic acid (n=24), linked, unsubstituted → 24 AMP + 24 H2O + Isohexadecanoyllipoteichoic acid (n=24), linked, D-alanine substituted + 24 Diphosphate  (cytosol)
   Genes: STH8232_RS04225

48. myristoyl-lipoteichoic acid synthesis (n=24), linked, N-acetylglucosamine substituted (TECA5S140), EC 2.7.8.-
   Myristoyllipoteichoic acid (n=24), linked, unsubstituted + 24 UDP-N-acetyl-alpha-D-glucosamine(2-) ⇌ 24 H+ + Myristoyllipoteichoic acid (n=24), linked, N-acetyl-D-glucosamine + 24 UDP  (cytosol)
   Genes: STH8232_RS01150

49. palmitoyl-lipoteichoic acid synthesis (n=24), linked, N-acetylglucosamine substituted (TECA5S160), EC 2.7.8.-
   Palmitoyllipoteichoic acid (n=24), linked, unsubstituted + 24 UDP-N-acetyl-alpha-D-glucosamine(2-) ⇌ 24 H+ + Palmitoyllipoteichoic acid (n=24), linked, N-acetyl-D-glucosamine + 24 UDP  (cytosol)
   Genes: STH8232_RS01150

50. anteisopentadecanoyl-lipoteichoic acid synthesis (n=24), linked, N-acetylglucosamine substituted (TECA5SAI15), EC 2.7.8.-
   Anteisopentadecanoyllipoteichoic acid (n=24), linked, unsubstituted + 24 UDP-N-acetyl-alpha-D-glucosamine(2-) ⇌ Anteisopentadecanoyllipoteichoic acid (n=24), linked, N-acetyl-D-glucosamine + 24 H+ + 24 UDP  (cytosol)
   Genes: STH8232_RS01150

51. isotetradecanoyl-lipoteichoic acid synthesis (n=24), linked, N-acetylglucosamine substituted (TECA5SI14), EC 2.7.8.-
   Isotetradecanoyllipoteichoic acid (n=24), linked, unsubstituted + 24 UDP-N-acetyl-alpha-D-glucosamine(2-) ⇌ 24 H+ + Isotetradecanoyllipoteichoic acid (n=24), linked, N-acetyl-D-glucosamine + 24 UDP  (cytosol)
   Genes: STH8232_RS01150

52. isopentadecanoyl-lipoteichoic acid synthesis (n=24), linked, N-acetylglucosamine substituted (TECA5SI15), EC 2.7.8.-
   Isopentadecanoyllipoteichoic acid (n=24), linked, unsubstituted + 24 UDP-N-acetyl-alpha-D-glucosamine(2-) ⇌ 24 H+ + Isopentadecanoyllipoteichoic acid (n=24), linked, N-acetyl-D-glucosamine + 24 UDP  (cytosol)
   Genes: STH8232_RS01150

53. isohexadecanoyl-lipoteichoic acid synthesis (n=24), linked, N-acetylglucosamine substituted (TECA5SI16), EC 2.7.8.-
   Isohexadecanoyllipoteichoic acid (n=24), linked, unsubstituted + 24 UDP-N-acetyl-alpha-D-glucosamine(2-) ⇌ 24 H+ + Isohexadecanoyllipoteichoic acid (n=24), linked, N-acetyl-D-glucosamine + 24 UDP  (cytosol)
   Genes: STH8232_RS01150

54. UDP-N-acetylenolpyruvoylglucosamine reductase (UAPGR), EC 1.1.1.158
   H+ + NADPH + UDP-N-acetyl-3-O-(1-carboxyvinyl)-D-glucosamine → NADP+ + UDP-N-acetylmuramate  (cytosol)
   Genes: WP_014608604.1 or STH8232_RS07600

55. UDP-N-acetylmuramoyl-L-alanine synthetase (UAMAS), EC 6.3.2.8
   L-alanine + ATP + UDP-N-acetylmuramate → ADP + H+ + phosphate + UDP-N-acetylmuramoyl-L-alanine  (cytosol)
   Genes: STH8232_RS01470

56. UDP-N-acetylmuramoyl-L-alanyl-D-glutamate synthetase (UAMAGS), EC 6.3.2.9
   ATP + D-Glutamate + UDP-N-acetylmuramoyl-L-alanine → ADP + H+ + phosphate + UDP-N-acetylmuramoyl-L-alanyl-D-glutamate  (cytosol)
   Genes: STH8232_RS04055 or murD

57. UDP-N-acetylmuramoyl-L-alanyl-D-glutamate:L-lysine ligase (AMAGLL)
   ATP + L-lysine + UDP-N-acetylmuramoyl-L-alanyl-D-glutamate ⇌ ADP + H+ + phosphate + UDP-N-acetylmuramoyl-L-alanyl-alpha-D-glutamyl-L-lysine  (cytosol)
   Genes: STH8232_RS09085 or WP_014621995.1

58. UDP-N-acetylmuramoyl-L-alanyl-D-glutamyl-meso-2,6-diaminopimelate synthetase (UAAGDS), EC 6.3.2.13
   meso-2,6-Diaminoheptanedioate + ATP + UDP-N-acetylmuramoyl-L-alanyl-D-glutamate → ADP + H+ + phosphate + UDP-N-acetylmuramoyl-L-alanyl-D-gamma-glutamyl-meso-2,6-diaminopimelate  (cytosol)
   Genes: WP_014621170.1

59. UDP-N-acetylmuramoyl-L-alanyl-D-glutamyl-meso-2,6-diaminopimeloyl-D-alanyl-D-alanine synthetase (UGMDDS), EC 6.3.2.15
   D-Alanyl-D-alanine + ATP + UDP-N-acetylmuramoyl-L-alanyl-D-gamma-glutamyl-meso-2,6-diaminopimelate → ADP + H+ + phosphate + UDP-N-acetylmuramoyl-L-alanyl-D-glutamyl-meso-2,6-diaminopimeloyl-D-alanyl-D-alanine  (cytosol)

60. Undecaprenyl diphosphate synthase (UDCPDPS), EC 2.5.1.31
   Farnesyl diphosphate + 8 Isopentenyl diphosphate → 8 Diphosphate + Undecaprenyl diphosphate  (cytosol)
   Genes: STH8232_RS01290